Phosphate and sulfur in an organism or community that the file does not name
Subsystem of SRR9220211.asm1 (Gibbons-Lab/2021_microbiome_course_data), a genome-scale metabolic model of an organism or community that the file does not name. It holds 3 reactions.
The model file names no subsystems; reactions are grouped by the subsystem or pathway that their identifiers have in BiGG, VMH, KEGG or MetaCyc, so a group may be only a fragment of its pathway.

1. FMN dependent monooxygenase  hexanesulfonate
   Flavin mononucleotide reduced C17H21N4O9P + Hexanesulfonate + O2 => FMN C17H19N4O9P + H2O + H+ + Hexanal + Sulfite  (cytosol)

2. FMN dependent monooxygenase  taurine
   Flavin mononucleotide reduced C17H21N4O9P + O2 + Taurine => Aminoacetaldehyde C2H5NO + FMN C17H19N4O9P + H2O + H+ + Sulfite  (cytosol)

3. FmnRD dependent monooxygenase  methanesulfonate
   Flavin mononucleotide reduced C17H21N4O9P + Methanesulfonate + O2 => Formaldehyde + FMN C17H19N4O9P + H2O + H+ + Sulfite  (cytosol)